Oxidative phosphorylation - Glaesserella parasuis ZJ0906
KEGG pathway hpaz00190
Organism: Glaesserella parasuis ZJ0906 (Prokaryotes > Bacteria > other Gammaproteobacteria > Glaesserella)
Derived from the reference map by orthology, which does not show that the pathway is active here.
Class: Metabolism > Energy metabolism

[Reactions]
Succinate + Quinone => Fumarate + Hydroquinone. Quinone + Succinate <=> Hydroquinone + Fumarate (R02164, EC 1.3.5.1). Catalysed by succinate dehydrogenase flavoprotein subunit: K756_07135; succinate dehydrogenase iron-sulfur subunit: K756_07130; succinate dehydrogenase subunit C: K756_07125; succinate dehydrogenase subunit D: K756_07120.

[Other genes on the map]
K756_11265: NADH dehydrogenase [K03885; EC 1.6.5.9]
K756_06785: cytochrome D ubiquinol oxidase subunit I [K00425; EC 7.1.1.7]
K756_06780: cytochrome D ubiquinol oxidase subunit II [K00426; EC 7.1.1.7]
K756_11065: F0F1 ATP synthase subunit alpha [K02111; EC 7.1.2.2, 7.2.2.1]
K756_11075: F0F1 ATP synthase subunit beta/H(+)-transporting two-sector ATPase, F(1) subunit beta [K02112; EC 7.1.2.2, 7.2.2.1]
K756_11070: F0F1 ATP synthase subunit gamma [K02115]
K756_11060: F0F1 ATP synthase subunit delta [K02113]
atpC (K756_11080): F0F1 ATP synthase subunit epsilon [K02114]
K756_11045: F0F1 ATP synthase subunit A [K02108]
K756_11055: F0F1 ATP synthase subunit B [K02109]
K756_11050: F0F1 ATP synthase subunit C [K02110]
K756_00060: inorganic pyrophosphatase [K01507; EC 3.6.1.1]

[Modules complete in this genome]
Fumarate reductase, prokaryotes (M00150)
F-type ATPase, prokaryotes and chloroplasts (M00157)
